247156.8 (emmamglass/ProbioticsAndWomensHealth): Exchange and demand reactions
Organism: Nocardia farcinica IFM 10152
47 reactions.

Boundary reactions, cytosol, leaves the system: Biomass.

Boundary reactions, extracellular, both ways: Tetrathionate; Citrulline; Sulfate; Cl-; L-Tryptophan; Thiamin; Oxaloacetate; Co2+; Ca2+; Pyridoxol; L-Methionine; PAN; Mg; Thyminose; L-Tyrosine; K+; L-Leucine; Fe2+; Phosphate; L-Valine; Na+; L-Proline; Mn2+; Riboflavin; L-Phenylalanine; BIOT; Citrate; Sulfite; methymenaquinol 7; H+; H2O; L-Alanine; L-Arginine; L-Asparagine; L-Aspartate; L-Cysteine; L-Glutamine; L-Glutamate; Glycine; L-Histidine; L-Isoleucine; L-Lysine; L-Serine; L-Threonine; D-Glucose; Folate.